Nucleotide metabolism - Rhizobium sp. S41
KEGG pathway rhv01232
Organism: Rhizobium sp. S41 (Prokaryotes > Bacteria > Alphaproteobacteria > Rhizobium)
Genes are placed on KEGG's reference pathway by orthology. The organism may not use every step.
Class: Pathway map

[Deoxyribonucleotide biosynthesis, ADP/GDP/CDP/UDP => dATP/dGTP/dCTP/dUTP (module M00053, complete in this genome)]
(1) ADP => dADP. dADP + Thioredoxin disulfide + H2O <=> Thioredoxin + ADP (R02017, EC 1.17.4.1). Catalysed by ribonucleoside-diphosphate reductase alpha chain: BA939_03340, BA939_09080; ribonucleoside-diphosphate reductase beta chain: BA939_09085.
(2) dADP <=> dATP. ATP + dADP <=> ADP + dATP (R01137, EC 2.7.4.6). Catalysed by nucleoside-diphosphate kinase: BA939_00485.
(3) New starting compound: GDP => dGDP. dGDP + Thioredoxin disulfide + H2O <=> GDP + Thioredoxin (R02019, EC 1.17.4.1). Catalysed by ribonucleoside-diphosphate reductase alpha chain: BA939_03340, BA939_09080; ribonucleoside-diphosphate reductase beta chain: BA939_09085.
(4) dGDP <=> dGTP. ATP + dGDP <=> ADP + dGTP (R01857, EC 2.7.4.6). Catalysed by nucleoside-diphosphate kinase: BA939_00485.
(5) New starting compound: CDP => dCDP. dCDP + Thioredoxin disulfide + H2O <=> Thioredoxin + CDP (R02024, EC 1.17.4.1). Catalysed by ribonucleoside-diphosphate reductase alpha chain: BA939_03340, BA939_09080; ribonucleoside-diphosphate reductase beta chain: BA939_09085.
(6) dCDP <=> dCTP. ATP + dCDP <=> ADP + dCTP (R02326, EC 2.7.4.6). Catalysed by nucleoside-diphosphate kinase: BA939_00485.
(7) New starting compound: UDP <=> dUDP. dUDP + Thioredoxin disulfide + H2O <=> Thioredoxin + UDP (R02018, EC 1.17.4.1). Catalysed by ribonucleoside-diphosphate reductase alpha chain: BA939_03340, BA939_09080; ribonucleoside-diphosphate reductase beta chain: BA939_09085.
(8) dUDP <=> dUTP. ATP + dUDP <=> ADP + dUTP (R02331, EC 2.7.4.6). Catalysed by nucleoside-diphosphate kinase: BA939_00485.

[Pyrimidine deoxyribonucleotide biosynthesis, UDP => dTTP (module M00938, complete in this genome)]
(1) UDP <=> dUDP. Reaction R02018 (BA939_03340, BA939_09080, BA939_09085), as in step 7 of module M00053.
(2) dUDP <=> dUTP. Reaction R02331 (BA939_00485), as in step 8 of module M00053.
(3) dUTP => dUMP. dUTP + H2O <=> dUMP + Diphosphate (R02100, EC 3.6.1.23). Catalysed by dUTP diphosphatase: BA939_10250.
(4) dUMP => dTMP. dUMP + 5,10-Methylenetetrahydrofolate <=> Dihydrofolate + dTMP (R02101, EC 2.1.1.45). Catalysed by thymidylate synthase: BA939_04750.
(5) dTMP => dTDP. ATP + dTMP <=> ADP + dTDP (R02094, EC 2.7.4.9). Catalysed by dTMP kinase: BA939_02210.
(6) dTDP <=> dTTP. ATP + dTDP <=> ADP + dTTP (R02093, EC 2.7.4.6). Catalysed by nucleoside-diphosphate kinase: BA939_00485.

[Guanine ribonucleotide biosynthesis, IMP => GDP,GTP (module M00050, complete in this genome)]
(1) IMP => Xanthosine 5'-phosphate. IMP + NAD+ + H2O <=> Xanthosine 5'-phosphate + NADH + H+ (R01130, EC 1.1.1.205). Catalysed by IMP dehydrogenase: BA939_12050.
(2) Xanthosine 5'-phosphate => GMP. ATP + Xanthosine 5'-phosphate + Ammonia <=> AMP + Diphosphate + GMP (R01230, EC 6.3.5.2). Catalysed by GMP synthase (glutamine-hydrolysing): BA939_07875, BA939_10090. Alternatively: ATP + Xanthosine 5'-phosphate + L-Glutamine + H2O <=> AMP + Diphosphate + GMP + L-Glutamate (R01231, EC 6.3.5.2). Catalysed by GMP synthase (glutamine-hydrolysing): BA939_07875, BA939_10090.
(3) GMP <=> GDP. ATP + GMP <=> ADP + GDP (R00332, EC 2.7.4.8). Catalysed by guanylate kinase: BA939_00385.
(4) GDP <=> GTP. ATP + GDP <=> ADP + GTP (R00330, EC 2.7.4.6). Catalysed by nucleoside-diphosphate kinase: BA939_00485.

[Pyrimidine ribonucleotide biosynthesis, UMP => UDP/UTP,CDP/CTP (module M00052, complete in this genome)]
(1) UMP <=> UDP. ATP + UMP <=> ADP + UDP (R00158, EC 2.7.4.22). Catalysed by uridylate kinase: BA939_01660.
(2) UDP <=> UTP. ATP + UDP <=> ADP + UTP (R00156, EC 2.7.4.6). Catalysed by nucleoside-diphosphate kinase: BA939_00485.
(3) UTP => CTP. ATP + UTP + Ammonia <=> ADP + Orthophosphate + CTP (R00571, EC 6.3.4.2). Catalysed by CTP synthase: BA939_02750. Alternatively: ATP + UTP + L-Glutamine + H2O <=> ADP + Orthophosphate + CTP + L-Glutamate (R00573, EC 6.3.4.2). Catalysed by CTP synthase: BA939_02750.
(4) CTP <=> CDP. ATP + CDP <=> ADP + CTP (R00570, EC 2.7.4.6). Catalysed by nucleoside-diphosphate kinase: BA939_00485.

[Adenine ribonucleotide degradation, AMP => Urate (module M00958, complete in this genome)]
(1) AMP => IMP. Reaction R00181. No gene is listed for this step.
(2) IMP => Inosine. IMP + H2O <=> Inosine + Orthophosphate (R01126, EC 3.1.3.5). Catalysed by 5'/3'-nucleotidase: BA939_03120; 5'-nucleotidase / UDP-sugar diphosphatase: BA939_23165.
(3) From the substrate of step 1: AMP => Adenosine. AMP + H2O <=> Adenosine + Orthophosphate (R00183, EC 3.1.3.5). Catalysed by 5'/3'-nucleotidase: BA939_03120; 5'-nucleotidase / UDP-sugar diphosphatase: BA939_23165.
(4) Adenosine => Inosine. Adenosine + H2O <=> Inosine + Ammonia (R01560, EC 3.5.4.4). Catalysed by adenosine deaminase: BA939_09420; purine-nucleoside/S-methyl-5'-thioadenosine phosphorylase / adenosine deaminase: BA939_05490.
(5) Inosine <=> Hypoxanthine. Inosine + Orthophosphate <=> Hypoxanthine + alpha-D-Ribose 1-phosphate (R01863, EC 2.4.2.1). Catalysed by purine-nucleoside phosphorylase: BA939_09395; purine-nucleoside/S-methyl-5'-thioadenosine phosphorylase / adenosine deaminase: BA939_05490.
(6) Hypoxanthine => Xanthine. Hypoxanthine + NAD+ + H2O <=> Xanthine + NADH + H+ (R01768, EC 1.17.1.4). Catalysed by xanthine dehydrogenase YagR molybdenum-binding subunit: BA939_22560, BA939_22760; xanthine dehydrogenase YagS FAD-binding subunit: BA939_22555, BA939_22765; xanthine dehydrogenase small subunit: BA939_05965; xanthine dehydrogenase large subunit: BA939_05970; xanthine dehydrogenase YagT iron-sulfur-binding subunit: BA939_22550, BA939_22770.
(7) Xanthine => Urate. Xanthine + NAD+ + H2O <=> Urate + NADH + H+ (R02103, EC 1.17.1.4). Catalysed by xanthine dehydrogenase YagR molybdenum-binding subunit: BA939_22560, BA939_22760; xanthine dehydrogenase YagS FAD-binding subunit: BA939_22555, BA939_22765; xanthine dehydrogenase small subunit: BA939_05965; xanthine dehydrogenase large subunit: BA939_05970; xanthine dehydrogenase YagT iron-sulfur-binding subunit: BA939_22550, BA939_22770.

[Adenine ribonucleotide biosynthesis, IMP => ADP,ATP (module M00049, complete in this genome)]
(1) IMP => N6-(1,2-Dicarboxyethyl)-AMP. GTP + IMP + L-Aspartate <=> GDP + Orthophosphate + N6-(1,2-Dicarboxyethyl)-AMP (R01135, EC 6.3.4.4). Catalysed by adenylosuccinate synthase: BA939_06660.
(2) N6-(1,2-Dicarboxyethyl)-AMP => AMP. N6-(1,2-Dicarboxyethyl)-AMP <=> Fumarate + AMP (R01083, EC 4.3.2.2). Catalysed by adenylosuccinate lyase: BA939_03870.
(3) AMP <=> ADP. ATP + AMP <=> 2 ADP (R00127, EC 2.7.4.3). Catalysed by adenylate kinase: BA939_04245.
(4) ADP <=> ATP. ATP + NDP <=> ADP + Nucleoside triphosphate (R00331, EC 2.7.4.6). Catalysed by nucleoside-diphosphate kinase: BA939_00485.

[Guanine ribonucleotide degradation, GMP => Urate (module M00959, complete in this genome)]
(1) GMP => Guanosine. GMP + H2O <=> Guanosine + Orthophosphate (R01227, EC 3.1.3.5). Catalysed by 5'/3'-nucleotidase: BA939_03120; 5'-nucleotidase / UDP-sugar diphosphatase: BA939_23165.
(2) Guanosine <=> Guanine. Guanosine + Orthophosphate <=> Guanine + alpha-D-Ribose 1-phosphate (R02147, EC 2.4.2.1). Catalysed by purine-nucleoside phosphorylase: BA939_09395; purine-nucleoside/S-methyl-5'-thioadenosine phosphorylase / adenosine deaminase: BA939_05490.
(3) Guanine => Xanthine. Guanine + H2O <=> Xanthine + Ammonia (R01676, EC 3.5.4.3). Catalysed by guanine deaminase: BA939_05995.
(4) Xanthine => Urate. Reaction R02103 (BA939_22560, BA939_22760, BA939_22555, BA939_22765, BA939_05965, BA939_05970, BA939_22550, BA939_22770), as in step 7 of module M00958.

[Further reactions]
AMP => Adenine. AMP + H2O <=> Adenine + D-Ribose 5-phosphate (R00182, EC 3.2.2.4). Catalysed by AMP nucleosidase: BA939_14240.
Adenine <=> AMP. AMP + Diphosphate <=> Adenine + 5-Phospho-alpha-D-ribose 1-diphosphate (R00190, EC 2.4.2.7). Catalysed by adenine phosphoribosyltransferase: BA939_05595.
Adenine => Hypoxanthine. Adenine + H2O <=> Hypoxanthine + Ammonia (R01244, EC 3.5.4.2). Catalysed by adenine deaminase: BA939_05885, BA939_25390.
Hypoxanthine => IMP. IMP + Diphosphate <=> Hypoxanthine + 5-Phospho-alpha-D-ribose 1-diphosphate (R01132, EC 2.4.2.8). Catalysed by hypoxanthine phosphoribosyltransferase: BA939_24070.
dGTP => Deoxyguanosine. dGTP + H2O <=> Deoxyguanosine + Triphosphate (R01856, EC 3.1.5.1). Catalysed by dGTPase: BA939_03170.
dGMP => Deoxyguanosine. dGMP + H2O <=> Deoxyguanosine + Orthophosphate (R01968, EC 3.1.3.5, 3.1.3.89). Catalysed by 5'/3'-nucleotidase: BA939_03120; 5'-nucleotidase: BA939_00150, BA939_14380; 5'-nucleotidase / UDP-sugar diphosphatase: BA939_23165.
Deoxyguanosine <=> Guanine. Deoxyguanosine + Orthophosphate <=> Guanine + 2-Deoxy-D-ribose 1-phosphate (R01969, EC 2.4.2.1). Catalysed by purine-nucleoside phosphorylase: BA939_09395.
Guanine => GMP. GMP + Diphosphate <=> Guanine + 5-Phospho-alpha-D-ribose 1-diphosphate (R01229, EC 2.4.2.22, 2.4.2.8). Catalysed by hypoxanthine phosphoribosyltransferase: BA939_24070; xanthine phosphoribosyltransferase: BA939_03335.
dGMP <=> dGDP. ATP + dGMP <=> ADP + dGDP (R02090, EC 2.7.4.8). Catalysed by guanylate kinase: BA939_00385.
Cytosine => Uracil. Cytosine + H2O <=> Uracil + Ammonia (R00974, EC 3.5.4.1). Catalysed by cytosine/creatinine deaminase: BA939_19375.
Uracil => UMP. UMP + Diphosphate <=> Uracil + 5-Phospho-alpha-D-ribose 1-diphosphate (R00966, EC 2.4.2.9). Catalysed by uracil phosphoribosyltransferase: BA939_09415.
UMP => Uridine. UMP + H2O <=> Uridine + Orthophosphate (R00963, EC 3.1.3.5). Catalysed by 5'/3'-nucleotidase: BA939_03120; 5'-nucleotidase / UDP-sugar diphosphatase: BA939_23165.
CMP => Cytidine. CMP + H2O <=> Cytidine + Orthophosphate (R00511, EC 3.1.3.5). Catalysed by 5'/3'-nucleotidase: BA939_03120; 5'-nucleotidase / UDP-sugar diphosphatase: BA939_23165.
CMP <=> CDP. ATP + CMP <=> ADP + CDP (R00512, EC 2.7.4.25). Catalysed by CMP/dCMP kinase: BA939_20580.
Cytidine => Uridine. Cytidine + H2O <=> Uridine + Ammonia (R01878, EC 3.5.4.5). Catalysed by cytidine deaminase: BA939_09390.
dUMP => dUDP. ATP + dUMP <=> ADP + dUDP (R02098, EC 2.7.4.9). Catalysed by dTMP kinase: BA939_02210.
dUMP => Deoxyuridine. dUMP + H2O <=> Deoxyuridine + Orthophosphate (R02102, EC 3.1.3.5, 3.1.3.89). Catalysed by 5'/3'-nucleotidase: BA939_03120; 5'-nucleotidase: BA939_00150, BA939_14380; 5'-nucleotidase / UDP-sugar diphosphatase: BA939_23165.
Deoxyuridine => dUMP. ATP + Deoxyuridine <=> ADP + dUMP (R02099, EC 2.7.1.21). Catalysed by thymidine kinase: BA939_05835.
dCMP => Deoxycytidine. dCMP + H2O <=> Deoxycytidine + Orthophosphate (R01664, EC 3.1.3.5, 3.1.3.89). Catalysed by 5'/3'-nucleotidase: BA939_03120; 5'-nucleotidase: BA939_00150, BA939_14380; 5'-nucleotidase / UDP-sugar diphosphatase: BA939_23165.
dCMP <=> dCDP. ATP + dCMP <=> ADP + dCDP (R01665, EC 2.7.4.25). Catalysed by CMP/dCMP kinase: BA939_20580.
Deoxycytidine => Deoxyuridine. Deoxycytidine + H2O <=> Deoxyuridine + Ammonia (R02485, EC 3.5.4.5). Catalysed by cytidine deaminase: BA939_09390.
dCTP => dUTP. dCTP + H2O <=> dUTP + Ammonia (R02325, EC 3.5.4.13). Catalysed by dCTP deaminase: BA939_10830.
dTMP => Thymidine. dTMP + H2O <=> Thymidine + Orthophosphate (R01569, EC 3.1.3.5, 3.1.3.89). Catalysed by 5'/3'-nucleotidase: BA939_03120; 5'-nucleotidase: BA939_00150, BA939_14380; 5'-nucleotidase / UDP-sugar diphosphatase: BA939_23165.
Thymidine => dTMP. ATP + Thymidine <=> ADP + dTMP (R01567, EC 2.7.1.21). Catalysed by thymidine kinase: BA939_05835.
Thymidine <=> Thymine. Thymidine + Orthophosphate <=> Thymine + 2-Deoxy-D-ribose 1-phosphate (R01570, EC 2.4.2.4). Catalysed by thymidine phosphorylase: BA939_09405.
dTTP => dTMP. dTTP + H2O <=> dTMP + Diphosphate (R11323, EC 3.6.1.9, 3.6.1.-). Catalysed by nucleoside triphosphate diphosphatase: BA939_02395; nucleoside triphosphate pyrophosphatase: BA939_08755, BA939_11240.
Adenosine <=> Adenine. Adenosine + Orthophosphate <=> Adenine + alpha-D-Ribose 1-phosphate (R01561, EC 2.4.2.1). Catalysed by purine-nucleoside phosphorylase: BA939_09395; purine-nucleoside/S-methyl-5'-thioadenosine phosphorylase / adenosine deaminase: BA939_05490.
Xanthine => Xanthosine 5'-phosphate. Xanthosine 5'-phosphate + Diphosphate <=> Xanthine + 5-Phospho-alpha-D-ribose 1-diphosphate (R02142, EC 2.4.2.22, 2.4.2.8). Catalysed by hypoxanthine phosphoribosyltransferase: BA939_24070; xanthine phosphoribosyltransferase: BA939_03335.
Xanthosine 5'-phosphate => Xanthosine. Xanthosine 5'-phosphate + H2O <=> Xanthosine + Orthophosphate (R02719, EC 3.1.3.5). Catalysed by 5'/3'-nucleotidase: BA939_03120; 5'-nucleotidase / UDP-sugar diphosphatase: BA939_23165.
Xanthosine <=> Xanthine. Xanthosine + Orthophosphate <=> Xanthine + alpha-D-Ribose 1-phosphate (R02297, EC 2.4.2.1). Catalysed by purine-nucleoside phosphorylase: BA939_09395.
ATP => AMP. ATP + H2O <=> AMP + Diphosphate (R00087, EC 3.6.1.9). Catalysed by nucleoside triphosphate diphosphatase: BA939_02395.
GTP => GMP. GTP + H2O <=> GMP + Diphosphate (R00426, EC 3.6.1.9). Catalysed by nucleoside triphosphate diphosphatase: BA939_02395.
UTP => UMP. UTP + H2O <=> UMP + Diphosphate (R00662, EC 3.6.1.9, 3.6.1.-). Catalysed by nucleoside triphosphate diphosphatase: BA939_02395; nucleoside triphosphate pyrophosphatase: BA939_08755, BA939_11240.
CTP => CMP. CTP + H2O <=> CMP + Diphosphate (R00515, EC 3.6.1.9, 3.6.1.-). Catalysed by nucleoside triphosphate diphosphatase: BA939_02395; nucleoside triphosphate pyrophosphatase: BA939_08755, BA939_11240.
XTP => Xanthosine 5'-phosphate. XTP + H2O <=> Xanthosine 5'-phosphate + Diphosphate (R02720, EC 3.6.1.66). Catalysed by XTP/dITP diphosphohydrolase: BA939_10310.
dIDP <=> dITP. ATP + dIDP <=> ADP + dITP (R03530, EC 2.7.4.6). Catalysed by nucleoside-diphosphate kinase: BA939_00485.
dITP => 2'-Deoxyinosine 5'-phosphate. dITP + H2O <=> 2'-Deoxyinosine 5'-phosphate + Diphosphate (R03531, EC 3.6.1.66). Catalysed by XTP/dITP diphosphohydrolase: BA939_10310.
2'-Deoxyinosine 5'-phosphate => Deoxyinosine. 2'-Deoxyinosine 5'-phosphate + H2O <=> Deoxyinosine + Orthophosphate (R12958, EC 3.1.3.5, 3.1.3.89). Catalysed by 5'/3'-nucleotidase: BA939_03120; 5'-nucleotidase: BA939_00150, BA939_14380; 5'-nucleotidase / UDP-sugar diphosphatase: BA939_23165.
Deoxyinosine <=> Hypoxanthine. Deoxyinosine + Orthophosphate <=> Hypoxanthine + 2-Deoxy-D-ribose 1-phosphate (R02748, EC 2.4.2.1). Catalysed by purine-nucleoside phosphorylase: BA939_09395.
IDP <=> ITP. ATP + IDP <=> ADP + ITP (R00722, EC 2.7.4.6). Catalysed by nucleoside-diphosphate kinase: BA939_00485.
dAMP <=> dADP. ATP + dAMP <=> ADP + dADP (R01547, EC 2.7.4.3). Catalysed by adenylate kinase: BA939_04245.
dAMP => Deoxyadenosine. dAMP + H2O <=> Deoxyadenosine + Orthophosphate (R02088, EC 3.1.3.5, 3.1.3.89). Catalysed by 5'/3'-nucleotidase: BA939_03120; 5'-nucleotidase: BA939_00150, BA939_14380; 5'-nucleotidase / UDP-sugar diphosphatase: BA939_23165.
Deoxyadenosine => Deoxyinosine. Deoxyadenosine + H2O <=> Deoxyinosine + Ammonia (R02556, EC 3.5.4.4). Catalysed by adenosine deaminase: BA939_09420.
Deoxyadenosine <=> Adenine. Deoxyadenosine + Orthophosphate <=> Adenine + 2-Deoxy-D-ribose 1-phosphate (R02557, EC 2.4.2.1). Catalysed by purine-nucleoside phosphorylase: BA939_09395.

[Modules complete in this genome]
Adenine ribonucleotide biosynthesis, IMP => ADP,ATP (M00049)
Guanine ribonucleotide biosynthesis, IMP => GDP,GTP (M00050)
Pyrimidine ribonucleotide biosynthesis, UMP => UDP/UTP,CDP/CTP (M00052)
Deoxyribonucleotide biosynthesis, ADP/GDP/CDP/UDP => dATP/dGTP/dCTP/dUTP (M00053)
Pyrimidine deoxyribonucleotide biosynthesis, UDP => dTTP (M00938)
Guanine ribonucleotide degradation, GMP => Urate (M00959)
Adenine ribonucleotide degradation, AMP => Urate (M00958)
